A KEGG organism pathway
Organism: Erysipelothrix rhusiopathiae SY1027 (Prokaryotes > Bacteria > other Bacillota > Erysipelothrix)
Genes are placed on KEGG's reference pathway by orthology. The organism may not use every step.
Only part of this genome's gene assignments is listed here.

[Reactions]
* UDP-alpha-D-galactose <=> UDP-glucose. UDP-glucose <=> UDP-alpha-D-galactose (R00291, EC 5.1.3.2). Catalysed by UDP-glucose 4-epimerase: K210_05195.
* Galactitol => Galactitol 1-phosphate. Galactitol + Protein N(pi)-phospho-L-histidine <=> Galactitol 1-phosphate + Protein histidine (R05570, EC 2.7.1.200). Catalysed by galactitol PTS system EIIA component: K210_07810; galactitol PTS system EIIB component: K210_07815; galactitol PTS system EIIC component: K210_07805.
* N-Acetyl-D-galactosamine => N-Acetyl-D-galactosamine 6-phosphate. N-Acetyl-D-galactosamine + Protein N(pi)-phospho-L-histidine <=> N-Acetyl-D-galactosamine 6-phosphate + Protein histidine (R08366, EC 2.7.1.-). Catalysed by N-acetylgalactosamine PTS system EIIA component: K210_04180, K210_08625; N-acetylgalactosamine PTS system EIIB component: K210_04255, K210_08615; N-acetylgalactosamine PTS system EIIC component: K210_04250, K210_08610; N-acetylgalactosamine PTS system EIID component: K210_04245, K210_08605.
* D-Galactosamine 6-phosphate => D-Tagatose 6-phosphate. D-Galactosamine 6-phosphate + H2O <=> D-Tagatose 6-phosphate + Ammonia (R08365, EC 3.5.99.-). Catalysed by D-galactosamine 6-phosphate deaminase/isomerase: agaS (K210_08630).
* D-Galactosamine => D-Galactosamine 6-phosphate. D-Galactosamine + Protein N(pi)-phospho-L-histidine <=> D-Galactosamine 6-phosphate + Protein histidine (R08367, EC 2.7.1.-). Catalysed by N-acetylgalactosamine PTS system EIIA component: K210_04180, K210_08625.

Name of this pathway: Galactose metabolism - Erysipelothrix rhusiopathiae SY1027
KEGG pathway ers00052
Class: Metabolism > Carbohydrate metabolism
